Glutamate metabolism in Cutibacterium acnes SK182
Subsystem of AGORA2 Cutibacterium acnes SK182, a genome-scale metabolic model of Cutibacterium acnes SK182, version 2.01. It holds 8 reactions and 13 genes.

reaction | equation | compartment | EC | gene rule | PMID
glutamate racemase | D-Glutamate <-> L-glutamate | cytosol | 5.1.1.3 | 679193.4.1023.peg | -
ATP:L-glutamate 1-phosphotransferase | ATP + L-glutamate + H+ <-> ADP + L-Glutamyl 1-phosphate | cytosol | - | WP_002548157.1 or HMPREF9205_RS08895 or WP_002515585.1 | -
Glutamine Synthetase | ATP + L-glutamate + Ammonium -> ADP + L-glutamine + H+ + phosphate | cytosol | 6.3.1.2 | 679193.4.227_18.peg or 679193.4.235_18.peg | -
L-Glutamate:NADP+ oxidoreductase (transaminating) | 2 L-glutamate + NADP+ <-> 2-Oxoglutarate + L-glutamine + H+ + NADPH | cytosol | 1.4.1.13 | HMPREF9205_RS07505 and HMPREF9205_RS07510 | -
glutamate synthase (NADH2) | 2-Oxoglutarate + L-glutamine + H+ + NADH -> 2 L-glutamate + NAD+ | cytosol | 1.4.1.13 | 679193.4.2392_2.peg or 679193.4.695_1.peg or 679193.4.696_2.peg | -
glutamate dehydrogenase (NAD) | L-glutamate + H2O + NAD+ -> 2-Oxoglutarate + H+ + NADH + Ammonium | cytosol | 1.4.1.4 | 679193.4.868_7.peg | -
1-pyrroline-5-carboxylate dehydrogenase | 1-Pyrroline-5-carboxylate + 2 H2O + NAD+ -> L-glutamate + H+ + NADH | cytosol | 1.5.1.12 | HMPREF9205_RS09735 | -
1-pyrroline-5-carboxylate dehydrogenase | L-Glutamate 5-semialdehyde + H2O + NAD+ -> L-glutamate + 2 H+ + NADH | cytosol | 1.5.1.12 | HMPREF9205_RS09735 | -

Genes: WP_002548157.1, HMPREF9205_RS08895, WP_002515585.1, 679193.4.227_18.peg, 679193.4.235_18.peg, 679193.4.868_7.peg, HMPREF9205_RS07505, HMPREF9205_RS07510, 679193.4.1023.peg, 679193.4.2392_2.peg, 679193.4.695_1.peg, 679193.4.696_2.peg, HMPREF9205_RS09735